Organism: Saccharomyces cerevisiae S288C
Source: YMDB

Proteins:
Probable 1-acyl-sn-glycerol-3-phosphate acyltransferase (SLC1, YDL052C, P33333); Glycerol-3-phosphate O-acyltransferase 1 (GPT1, YBL011W, P32784); Glycerol-3-phosphate O-acyltransferase 2 (GPT2, YKR067W, P36148); Lysophospholipid acyltransferase (ALE1, YOR175C, Q08548); CDP-diacylglycerol--glycerol-3-phosphate 3-phosphatidyltransferase (PGS1, YCL004W, P25578); Phosphatidate cytidylyltransferase (CDS1, YBR029C, P38221); Cardiolipin synthase (CRD1, YDL142C, Q07560); Lipase 5 (TGL5, YOR081C, Q12043); Lipase 4 (TGL4, YKR089C, P36165); Phosphatidylglycerophosphatase GEP4, mitochondrial (GEP4, YHR100C, P38812); Taz1p (N1NWI7); Cld1p (N1P9W4); Mitochondrial distribution and morphology protein 35 (MDM35, YKL053C-A, O60200); Mitochondrial distribution and morphology protein 10 (MDM10, YAL010C, P18409); Maintenance of mitochondrial morphology protein 1 (MMM1, YLL006W, P41800); Mitochondrial distribution and morphology protein 34 (MDM34, YGL219C, P53083); Phosphatidate cytidylyltransferase, mitochondrial (TAM41, YGR046W, P53230); Protein UPS1, mitochondrial (UPS1, YLR193C, Q05776); Lysophosphatidic acid:oleoyl-CoA acyltransferase 1 (LOA1, YPR139C, Q06508); Mitochondrial distribution and morphology protein 12 (MDM12, YOL009C, Q92328)

Metabolites:
Coenzyme A; Glycerol 3-phosphate; Pyrophosphate; LPA(16:0/0:0); Cytidine triphosphate; Palmityl-CoA; Dihydroxyacetone phosphate; Cytidine monophosphate; NADPH; NADP; hexadec-2-enoyl-CoA; palmitoyl-CoA; hydron; water; phosphate; PA(16:0/16:1(9Z)); CL(14:0/15:0/18:1(11Z)/23:1(9Z)); 1-MLCL(0:0/16:0/16:0/16:0); 2-MLCL(16:0/16:0/16:0/0:0); CDP-DG(14:0/15:0); CDP-DG(18:1(11Z)/23:1(9Z)); PA(14:0/15:0); PGP(14:0/15:0); PG(14:0/15:0); Glycerone phosphate

Reactions of these enzymes among the pathway's metabolites:
1. PA(14:0/15:0) + Hydrogen Ion + Cytidine triphosphate => Pyrophosphate + CDP-DG(14:0/15:0); enzyme: Phosphatidate cytidylyltransferase (CDS1), Phosphatidate cytidylyltransferase, mitochondrial (TAM41)
2. CDP-DG(14:0/15:0) + Glycerol 3-phosphate => PGP(14:0/15:0) + Hydrogen Ion + Cytidine monophosphate; enzyme: CDP-diacylglycerol--glycerol-3-phosphate 3-phosphatidyltransferase (PGS1)
3. PGP(14:0/15:0) + Water => Phosphate + PG(14:0/15:0); enzyme: Phosphatidylglycerophosphatase GEP4, mitochondrial (GEP4)
4. PG(14:0/15:0) + CDP-DG(18:1(11Z)/23:1(9Z)) => Cytidine monophosphate + Hydrogen Ion + CL(14:0/15:0/18:1(11Z)/23:1(9Z)); enzyme: Cardiolipin synthase (CRD1)
5. CL(14:0/15:0/18:1(11Z)/23:1(9Z)) => 1-MLCL(0:0/16:0/16:0/16:0); enzyme: Cld1p (N1P9W4)
6. 2-MLCL(16:0/16:0/16:0/0:0) => CL(14:0/15:0/18:1(11Z)/23:1(9Z)); enzyme: Taz1p (N1NWI7)

Pathway: Cardiolipin Biosynthesis CL(14:0/15:0/18:1(11Z)/23:1(9Z)) (PW008766)